AGORA2 Bacillus cereus VD154: Starch and sucrose metabolism
Organism: Bacillus cereus VD154
24 reactions and 23 genes.

1. Alpha-Amylase, Extracellular (Strch1 -> Strch2)
   8 Water + starch, structure 1 (1,6-{7[1,4-Glc], 4[1,4-Glc]}) => 8 D-glucose + starch, structure 2 (1,6-{2[1,4-Glc], [1,4-Glc]})  (extracellular space)
   MetaNetX MNXR95832

2. Oligo-1, 6-Glucosidase (Strch2 ->Strch3), Extracellular
   Water + starch, structure 2 (1,6-{2[1,4-Glc], [1,4-Glc]}) => D-glucose + Maltose  (extracellular space)
   MetaNetX MNXR102084

3. Alpha-Amylase, Extracellular (Glygn2 -> Glygn4)
   glycogen, structure 2 (glycogenin-1,6-{7[1,4-Glc], 4[1,4-Glc]}) + 8 Water => 8 D-glucose + glycogen, structure 4 (glycogenin-1,6-{2[1,4-Glc], [1,4-Glc]})  (extracellular space)
   MetaNetX MNXR95833

4. Oligo-1, 6-Glucosidase (Glygn4 -> Glygn5), Extracellular
   glycogen, structure 4 (glycogenin-1,6-{2[1,4-Glc], [1,4-Glc]}) + Water => D-glucose + glycogen, structure 5 (glycogenin-2[1,4-Glc])  (extracellular space)
   MetaNetX MNXR102083

5. Glucoamylase, Extracellular (Glygn5 -> Malt)
   glycogen, structure 5 (glycogenin-2[1,4-Glc]) + Water => Tyr-194 of apo-glycogenin protein (primer for glycogen synthesis) + Maltose  (extracellular space)
   MetaNetX MNXR100033

6. 1,4-beta-D-Glucan glucohydrolase, EC 3.2.1.21
   cellobiose + Water => 2 D-glucose  (cytosol)
   Genes: IK5_RS04805
   MetaNetX MNXR6106

7. beta-glucosidase (methyl-alpha-D-glucoside), EC 3.2.1.21
   Water + alpha-Methyl-D-glucoside <=> D-glucose + methanol  (cytosol)
   Genes: IK5_RS04805
   MetaNetX MNXR94312

8. beta-glucosidase, EC 3.2.1.21
   Water + beta-Methylglucoside <=> D-glucose + methanol  (cytosol)
   Genes: IK5_RS04805
   MetaNetX MNXR94313

9. Sucrose:sucrose 1F-beta-D-fructosyltransferase
   2 Sucrose <=> 1F-beta-D-Fructosylsucrose + D-glucose  (cytosol)
   Genes: WP_000658370.1 or WP_000150189.1 or IK5_RS17135 or IK5_RS21490

10. Maltodextrin glucosidase (dextrin), EC 3.2.1.20
   Dextrin + 5 Water => 6 D-glucose  (cytosol)
   Genes: IK5_RS18050 or WP_001044710.1 or WP_002179735.1
   MetaNetX MNXR94314

11. glycogen synthase (ADPGlc), EC 2.4.1.21
   ADP alpha-D-glucoside(2-) => ADP + Glycogen + proton  (cytosol)
   Genes: IK5_RS22440
   MetaNetX MNXR80378

12. glycogen phosphorylase
   Glycogen + hydrogenphosphate => D-Glucose 1-phosphate  (cytosol)
   Genes: WP_000494107.1 or IK5_RS22435
   MetaNetX MNXR93939

13. 3 phospho D glyceroyl phosphate alpha D glucose 1 phosphate 6 phosphotransferase
   3-Phospho-D-glyceroyl phosphate + D-Glucose 1-phosphate => 3-Phospho-D-glycerate + Alpha-D-Glucose 1,6-bisphosphate  (cytosol)
   Genes: IK5_RS21015

14. Glucose-1-phosphate cytidylyltransferase (EC 2.7.7.33)
   CTP + D-Glucose 1-phosphate + proton <=> CDPglucose + Diphosphate  (cytosol)
   Genes: IK5_RS06505 or WP_000648804.1 or WP_001198463.1 or IK5_RS29550
   MetaNetX MNXR71287

15. D Glucose 1 phosphate D glucose 1 phosphate 6 phosphotransferase irreversible
   2 D-Glucose 1-phosphate + proton => Alpha-D-Glucose 1,6-bisphosphate + D-glucose  (cytosol)
   Genes: WP_001227509.1

16. Isomaltose 6-alpha-D-glucanohydrolase, EC 3.2.1.10
   Water + Isomaltose, Brachiose => 2 D-glucose  (cytosol)
   Genes: WP_002179735.1 or IK5_RS18050 or WP_001044710.1
   MetaNetX MNXR93734

17. Maltodextrin glucosidase (maltoheptaose), EC 3.2.1.1
   Water + maltoheptaose => D-glucose + Maltohexaose  (cytosol)
   Genes: WP_002179735.1 or IK5_RS18050 or WP_001044710.1
   MetaNetX MNXR94230

18. Maltodextrin glucosidase (maltohexaose), EC 3.2.1.1
   Water + Maltohexaose => D-glucose + maltopentaose  (cytosol)
   Genes: IK5_RS18050 or WP_001044710.1 or WP_002179735.1
   MetaNetX MNXR94229

19. Maltodextrin glucosidase (maltopentaose), EC 3.2.1.1
   Water + maltopentaose => D-glucose + Maltotetraose  (cytosol)
   Genes: WP_001044710.1 or IK5_RS18050 or WP_002179735.1
   MetaNetX MNXR93798

20. Maltodextrin glucosidase (maltotetraose), EC 3.2.1.1
   Water + Maltotetraose => D-glucose + maltotriose  (cytosol)
   Genes: IK5_RS18050 or WP_001044710.1 or WP_002179735.1
   MetaNetX MNXR94228

21. Maltodextrin Glucosidase (Maltotriose), EC 3.2.1.20
   Water + maltotriose => D-glucose + Maltose  (cytosol)
   Genes: WP_001044710.1 or IK5_RS18050 or WP_002179735.1
   MetaNetX MNXR101619

22. Alpha-Glucosidase, EC 3.2.1.20
   Water + Maltose => 2 D-glucose  (cytosol)
   Genes: (IK5_RS18050 or WP_001044710.1 or WP_002179735.1) or IK5_RS26340
   KEGG R00028; MetaNetX MNXR101350

23. maltose O-acetyltransferase, EC 2.3.1.79
   Acetyl-CoA + Maltose <=> Acetyl-maltose + Coenzyme A  (cytosol)
   Genes: (WP_000801693.1 or IK5_RS21335) or (IK5_RS02160 or IK5_RS07085)
   MetaNetX MNXR3392

24. trehalose-6-phosphate hydrolase, EC 3.2.1.93
   Water + alpha,alpha-Trehalose 6-phosphate => D-Glucose 6-phosphate + D-glucose  (cytosol)
   Genes: IK5_RS16965
   MetaNetX MNXR93690

Genes: IK5_RS04805, IK5_RS18050, WP_001044710.1, WP_002179735.1, IK5_RS21015, IK5_RS06505, WP_000648804.1, WP_001198463.1, IK5_RS29550, WP_001227509.1, WP_000494107.1, IK5_RS22435, IK5_RS22440, IK5_RS26340, WP_000801693.1, IK5_RS21335, IK5_RS02160, IK5_RS07085, WP_000658370.1, WP_000150189.1, IK5_RS17135, IK5_RS21490, IK5_RS16965